One subsystem of Path2Models BMID000000141864, a genome-scale metabolic model of Maricaulis maris (strain MCS10): 2 reactions and 3 genes.
The model assigns no subsystems; reactions are grouped by the KEGG pathway of their KEGG reaction, so a group may be only a fragment of its pathway. Arrows are two-way because the pipeline did not curate directions.

1. Penicillin amidohydrolase, EC 3.5.1.11
   H2O + penicillin <=> 6-aminopenicillanic acid zwitterion + fatty acid anion  (intracellular)
   Genes: Mmar10_1553 or MetaCyc_GHNB_1585_MONOMER
   KEGG R02170

2. Penicillin hydrolase, EC 3.5.2.6
   H2O + penicillin <=> penicilloic acid  (intracellular)
   Genes: Mmar10_0370
   KEGG R06363

Subsystem: Penicillin and cephalosporin biosynthesis